alpha-tomatine degradation in an organism or community that the file does not name
Subsystem of Borkfalkia_sp904373255_corn_gapFilled_adapted (ParkinsonLab/Chicken_microbiome), a genome-scale metabolic model of an organism or community that the file does not name. It holds 15 reactions and 1 gene.

1. cellobiose glucohydrolase, EC 3.2.1.21
   H2O + CELB => 2 beta-D-Glucose  (cytosol)
   Genes: k141_122_14440_16407

2. cellobiose glucohydrolase, EC 3.2.1.21
   H2O + CELB => 2 D-Glucose  (cytosol)
   Genes: k141_122_14440_16407

3. beta-glucosidase (methyl-alpha-D-glucoside), EC 3.2.1.21
   H2O + alpha-Methyl-D-glucoside <=> D-Glucose + Methanol  (cytosol)
   Genes: k141_122_14440_16407

4. beta-glucosidase, EC 3.2.1.21
   H2O + beta-Methylglucoside <=> D-Glucose + Methanol  (cytosol)
   Genes: k141_122_14440_16407

5. beta-D-Glucosyl-2-coumarinate glucohydrolase, EC 3.2.1.21
   H2O + beta-D-Glucosyl-2-coumarinate => D-Glucose + 2-Coumarinate  (cytosol)
   Genes: k141_122_14440_16407

6. D-Glucoside glucohydrolase, EC 3.2.1.21
   H2O + D-Glucoside => D-Glucose + ROH  (cytosol)
   Genes: k141_122_14440_16407

7. Cyanoglycoside glucohydrolase, EC 3.2.1.21
   H2O + Cyanoglycoside => D-Glucose + Cyanohydrin  (cytosol)
   Genes: k141_122_14440_16407

8. cellobiose glucohydrolase, EC 3.2.1.21
   H2O + beta-Cellobiose => 2 beta-D-Glucose  (cytosol)
   Genes: k141_122_14440_16407

9. cellobiose glucohydrolase, EC 3.2.1.21
   H2O + alpha-Cellobiose => 2 ALPHA-D-GLUCOSE  (cytosol)
   Genes: k141_122_14440_16407

10. Cyanoglycoside glucohydrolase, EC 3.2.1.21
   H2O + Cyanoglycoside => beta-D-Glucose + Cyanohydrin  (cytosol)
   Genes: k141_122_14440_16407

11. Cyanoglycoside glucohydrolase, EC 3.2.1.21
   H2O + Cyanoglycoside => Cyanohydrin + ALPHA-D-GLUCOSE  (cytosol)
   Genes: k141_122_14440_16407

12. beta-D-Glucosyl-2-coumarinate glucohydrolase, EC 3.2.1.21
   H2O + beta-D-Glucosyl-2-coumarinate => beta-D-Glucose + 2-Coumarinate  (cytosol)
   Genes: k141_122_14440_16407

13. beta-D-Glucosyl-2-coumarinate glucohydrolase, EC 3.2.1.21
   H2O + beta-D-Glucosyl-2-coumarinate => 2-Coumarinate + ALPHA-D-GLUCOSE  (cytosol)
   Genes: k141_122_14440_16407

14. 1,4-beta-D-Glucan glucohydrolase, EC 3.2.1.21
   H2O + Cellulose => beta-D-Glucose  (cytosol)
   Genes: k141_122_14440_16407

15. Extracellular cellulose degradation, EC 3.2.1.21
   499 H2O + Cellulose-e0 => 500 D-Glucose  (extracellular space)
   Genes: k141_122_14440_16407